Taurine and hypotaurine metabolism in Rhodomicrobium vannielii (strain ATCC 17100 / ATH 3.1.1 / DSM 162 / LMG 4299)
Subsystem of Path2Models BMID000000140294, a genome-scale metabolic model of Rhodomicrobium vannielii (strain ATCC 17100 / ATH 3.1.1 / DSM 162 / LMG 4299). It holds 6 reactions and 10 genes.
The model assigns no subsystems; reactions are grouped by the KEGG pathway of their KEGG reaction, so a group may be only a fragment of its pathway. Arrows are two-way because the pipeline did not curate directions.

- H2O + NAD(+) + L-glutamate ⇌ H(+) + NADH(2-) + NH4(+) + 2-oxoglutarate in the intracellular. L-glutamate:NAD+ oxidoreductase (deaminating) (EC 1.4.1.2, 1.4.1.3, 1.4.1.4), encoded by Rvan_0350 or Rvan_1278 or Rvan_1643 or Rvan_1644 or MetaCyc_GHZT_353_MONOMER.
- H(+) + L-cysteate(1-) ⇌ CO(2) + taurine in the intracellular. 3-Sulfo-L-alanine carboxy-lyase (taurine-forming) (EC 4.1.1.-, 4.1.1.15, 4.1.1.29), encoded by Rvan_3416.
- H(+) + 3-sulfino-L-alanine ⇌ CO(2) + hypotaurine zwitterion in the intracellular. 3-Sulfino-L-alanine carboxy-lyase (EC 4.1.1.15, 4.1.1.29), encoded by Rvan_3416.
- taurine + (5-L-Glutamyl)-peptide ⇌ a peptide + 5-Glutamyl-taurine in the intracellular. (5-L-glutamyl)-peptide:taurine 5-glutamyltransferase (EC 2.3.2.2), encoded by Rvan_2422.
- acetyl phosphate(2-) + ADP ⇌ acetate + ATP in the intracellular. ATP:acetate phosphotransferase (EC 2.7.2.1, 2.7.2.15), encoded by Rvan_2914 or MetaCyc_GHZT_2956_MONOMER.
- CoA + acetyl phosphate(2-) ⇌ acetyl-CoA(4-) + phosphate in the intracellular. acetyl-CoA:phosphate acetyltransferase (EC 2.3.1.8), encoded by MetaCyc_GHZT_1590_MONOMER.